Fatty acid synthesis in Gardnerella vaginalis 14019 MetR
Subsystem of AGORA2 Gardnerella vaginalis 14019 MetR, a genome-scale metabolic model of Gardnerella vaginalis 14019 MetR, version 2.01. It holds 97 reactions and 3 genes.
Reactions are grouped by the subsystem they have in other AGORA2 strains.

- 10-methyl-3-oxo-undecanoyl-ACP + H+ + NADPH ⇌ 10-methyl-3-hydroxy-undecanoyl-ACP + NADP+ in the cytoplasm. 10-methyl-3-oxo-undecanoyl-ACPNADP+ oxidoreductase (EC 1.1.1.100), encoded by AM507_RS05350.
- 12-methyl-3-oxo-tridecanoyl-ACP + H+ + NADPH ⇌ 12-methyl-3-hydroxy-tridecanoyl-ACP + NADP+ in the cytoplasm. 12-methyl-3-oxo-tridecanoyl-ACPNADP+ oxidoreductase (EC 1.1.1.100), encoded by AM507_RS05350.
- 14-methyl-3-oxo-pentadecanoyl-ACP + H+ + NADPH ⇌ 14-methyl-3-hydroxy-pentadecanoyl-ACP + NADP+ in the cytoplasm. 14-methyl-3-oxo-pentadecanoyl-ACPNADP+ oxidoreductase (EC 1.1.1.100), encoded by AM507_RS05350.
- 4-methyl-3-oxo-pentanoyl-ACP + H+ + NADPH ⇌ 4-methyl-3-hydroxy-pentanoyl-ACP + NADP+ in the cytoplasm. 4-methyl-3-oxo-pentanoyl-ACPNADP+ oxidoreductase (EC 1.1.1.100), encoded by AM507_RS05350.
- 6-methyl-3-oxo-heptanoyl-ACP + H+ + NADPH ⇌ 6-methyl-3-hydroxy-heptanoyl-ACP + NADP+ in the cytoplasm. 6-methyl-3-oxo-heptanoyl-ACPNADP+ oxidoreductase (EC 1.1.1.100), encoded by AM507_RS05350.
- 8-methyl-3-oxo-nonanoyl-ACP + H+ + NADPH ⇌ 8-methyl-3-hydroxy-nonanoyl-ACP + NADP+ in the cytoplasm. 8-methyl-3-oxo-nonanoyl-ACPNADP+ oxidoreductase (EC 1.1.1.100), encoded by AM507_RS05350.
- 3-methylbutanoyl-ACP,isovaleryl-ACP + H+ + Malonyl-[acyl-carrier protein] → 5-methyl-3-oxo-hexanoyl-ACP + acyl carrier protein + CO2 in the cytoplasm. 3-methylbutanoyl-ACPmalonyl-[acyl-carrier-protein] C-acyltransferase (decarboxylating) (EC 2.3.1.41), no gene assigned.
- 5-methyl-3-oxo-hexanoyl-ACP + H+ + NADPH ⇌ 5-methyl-3-hydroxy-hexanoyl-ACP + NADP+ in the cytoplasm. 5-methyl-3-oxo-hexanoyl-ACPNADP+ oxidoreductase (EC 1.1.1.100), encoded by AM507_RS05350.
- 5-methyl-3-hydroxy-hexanoyl-ACP → 5-methyl-trans-hex-2-enoyl-ACP + H2O in the cytoplasm. 5-methyl-3-hydroxy-hexanoyl-ACP hydro-lyase (EC 4.2.1.59), no gene assigned.
- 5-methyl-trans-hex-2-enoyl-ACP + H+ + NADPH → 5-methyl-hexanoyl-ACP + NADP+ in the cytoplasm. 5mthex2eACP[c][e]:nad[c]P+ oxidoreductase (A-specific) (EC 1.3.1.10), no gene assigned.
- 5-methyl-hexanoyl-ACP + H+ + Malonyl-[acyl-carrier protein] → 7-methyl-3-oxo-octanoyl-ACP + acyl carrier protein + CO2 in the cytoplasm. 5-methyl-hexanoyl-ACPmalonyl-[acyl-carrier-protein] C-acyltransferase (decarboxylating) (EC 2.3.1.41), no gene assigned.
- 7-methyl-3-oxo-octanoyl-ACP + H+ + NADPH ⇌ 7-methyl-3-hydroxy-octanoyl-ACP + NADP+ in the cytoplasm. 7-methyl-3-oxo-octanoyl-ACPNADP+ oxidoreductase (EC 1.1.1.100), encoded by AM507_RS05350.
- 7-methyl-3-hydroxy-octanoyl-ACP → 7-methyl-trans-oct-2-enoyl-ACP + H2O in the cytoplasm. 7-methyl-3-hydroxy-octanoyl-ACP hydro-lyase (EC 4.2.1.59), no gene assigned.
- 7-methyl-trans-oct-2-enoyl-ACP + H+ + NADH → 7-methyl-octanoyl-ACP + NAD+ in the cytoplasm. 7-methyl-trans-oct-2-enoyl-ACPNAD+ oxidoreductase (A-specific) (EC 1.3.1.9), no gene assigned.
- 7-methyl-octanoyl-ACP + H+ + Malonyl-[acyl-carrier protein] → 9-methyl-3-oxo-decanoyl-ACP + acyl carrier protein + CO2 in the cytoplasm. 7-methyl-octanoyl-ACPmalonyl-[acyl-carrier-protein] C-acyltransferase (decarboxylating) (EC 2.3.1.41), no gene assigned.
- 9-methyl-3-oxo-decanoyl-ACP + H+ + NADPH ⇌ 9-methyl-3-hydroxy-decanoyl-ACP + NADP+ in the cytoplasm. 9-methyl-3-oxo-decanoyl-ACPNADP+ oxidoreductase (EC 1.1.1.100), encoded by AM507_RS05350.
- 9-methyl-3-hydroxy-decanoyl-ACP → 9-methyl-trans-dec-2-enoyl-ACP + H2O in the cytoplasm. 9-methyl-3-hydroxy-decanoyl-ACP hydro-lyase (EC 4.2.1.59), no gene assigned.
- 9-methyl-trans-dec-2-enoyl-ACP + H+ + NADH → 9-methyl-decanoyl-ACP + NAD+ in the cytoplasm. 9-methyl-trans-dec-2-enoyl-ACPNAD+ oxidoreductase (A-specific) (EC 1.3.1.9), no gene assigned.
- 9-methyl-decanoyl-ACP + H+ + Malonyl-[acyl-carrier protein] → 11-methyl-3-oxo-dodecanoyl-ACP + acyl carrier protein + CO2 in the cytoplasm. 9-methyl-decanoyl-ACPmalonyl-[acyl-carrier-protein] C-acyltransferase (decarboxylating) (EC 2.3.1.41), no gene assigned.
- 11-methyl-3-oxo-dodecanoyl-ACP + H+ + NADPH ⇌ 11-methyl-3-hydroxy-dodecanoyl-ACP + NADP+ in the cytoplasm. 11-methyl-3-oxo-dodecanoyl-ACPNADP+ oxidoreductase (EC 1.1.1.100), encoded by AM507_RS05350.
- 11-methyl-3-hydroxy-dodecanoyl-ACP → 11-methyl-trans-dodec-2-enoyl-ACP + H2O in the cytoplasm. 11-methyl-3-hydroxy-dodecanoyl-ACP hydro-lyase (EC 4.2.1.59), no gene assigned.
- 11-methyl-trans-dodec-2-enoyl-ACP + H+ + NADH → 11-methyl-dodecanoyl-ACP + NAD+ in the cytoplasm. 11-methyl-trans-dodec-2-enoyl-ACPNAD+ oxidoreductase (A-specific) (EC 1.3.1.9), no gene assigned.
- 11-methyl-dodecanoyl-ACP + H+ + Malonyl-[acyl-carrier protein] → 13-methyl-3-oxo-tetra-decanoyl-ACP + acyl carrier protein + CO2 in the cytoplasm. 11-methyl-dodecanoyl-ACPmalonyl-[acyl-carrier-protein] C-acyltransferase (decarboxylating) (EC 2.3.1.41), no gene assigned.
- 13-methyl-3-oxo-tetra-decanoyl-ACP + H+ + NADPH ⇌ 13-methyl-3-hydroxy-tetra-decanoyl-ACP + NADP+ in the cytoplasm. 13-methyl-3-oxo-tetra-decanoyl-ACPNADP+ oxidoreductase (EC 1.1.1.100), encoded by AM507_RS05350.
- 13-methyl-3-hydroxy-tetra-decanoyl-ACP → 13-methyl-trans-tetra-dec-2-enoyl-ACP + H2O in the cytoplasm. 13-methyl-3-hydroxy-tetra-decanoyl-ACP hydro-lyase (EC 4.2.1.59), no gene assigned.
- 13-methyl-trans-tetra-dec-2-enoyl-ACP + H+ + NADH → 13-methyl-tetra-decanoyl-ACP + NAD+ in the cytoplasm. 13-methyl-trans-tetra-dec-2-enoyl-ACPNAD+ oxidoreductase (A-specific) (EC 1.3.1.9), no gene assigned.
- 13-methyl-tetra-decanoyl-ACP + H+ + Malonyl-[acyl-carrier protein] → 15-methyl-3-oxo-hexa-decanoyl-ACP + acyl carrier protein + CO2 in the cytoplasm. 13-methyl-tetra-decanoyl-ACPmalonyl-[acyl-carrier-protein] C-acyltransferase (decarboxylating) (EC 2.3.1.41), no gene assigned.
- 15-methyl-3-oxo-hexa-decanoyl-ACP + H+ + NADPH ⇌ 15-methyl-3-hydroxy-hexa-decanoyl-ACP + NADP+ in the cytoplasm. 15-methyl-3-oxo-hexa-decanoyl-ACPNADP+ oxidoreductase (EC 1.1.1.100), encoded by AM507_RS05350.
- 15-methyl-3-hydroxy-hexa-decanoyl-ACP → 15-methyl-trans-hexa-dec-2-enoyl-ACP + H2O in the cytoplasm. 15-methyl-3-hydroxy-hexa-decanoyl-ACP hydro-lyase (EC 4.2.1.59), no gene assigned.
- 15-methyl-trans-hexa-dec-2-enoyl-ACP + H+ + NADPH → 15-methyl-hexa-decanoyl-ACP + NADP+ in the cytoplasm. 15mtpalm2eACP[c][e]:nad[c]P+ oxidoreductase (A-specific) (EC 1.3.1.10), no gene assigned.
- 2-methylbutanoyl-ACP,2-methylbutyryl-ACP + H+ + Malonyl-[acyl-carrier protein] → 4-methyl-3-oxo-hexanoyl-ACP + acyl carrier protein + CO2 in the cytoplasm. 4-methyl-3-oxo-hexanoyl-ACPmalonyl-[acyl-carrier-protein] C-acyltransferase (decarboxylating) (EC 2.3.1.41), no gene assigned.
- 4-methyl-3-oxo-hexanoyl-ACP + H+ + NADPH ⇌ 4-methyl-3-hydroxy-hexanoyl-ACP + NADP+ in the cytoplasm. 4-methyl-3-oxo-hexanoyl-ACPNADP+ oxidoreductase (EC 1.1.1.100), encoded by AM507_RS05350.
- 4-methyl-3-hydroxy-hexanoyl-ACP → 4-methyl-trans-hex-2-enoyl-ACP + H2O in the cytoplasm. 4-methyl-3-hydroxy-hexanoyl-ACP hydro-lyase (EC 4.2.1.59), no gene assigned.
- 4-methyl-trans-hex-2-enoyl-ACP + H+ + NADPH → 4-methyl-hexanoyl-ACP + NADP+ in the cytoplasm. 4mthex2eACP[c][e]:nad[c]P+ oxidoreductase (A-specific) (EC 1.3.1.10), no gene assigned.
- 4-methyl-hexanoyl-ACP + H+ + Malonyl-[acyl-carrier protein] → 6-methyl-3-oxo-octanoyl-ACP + acyl carrier protein + CO2 in the cytoplasm. 4-methyl-hexanoyl-ACPmalonyl-[acyl-carrier-protein] C-acyltransferase (decarboxylating) (EC 2.3.1.41), no gene assigned.
- 6-methyl-3-oxo-octanoyl-ACP + H+ + NADPH ⇌ 6-methyl-3-hydroxy-octanoyl-ACP + NADP+ in the cytoplasm. 6-methyl-3-oxo-octanoyl-ACPNADP+ oxidoreductase (EC 1.1.1.100), encoded by AM507_RS05350.
- 6-methyl-3-hydroxy-octanoyl-ACP → 6-methyl-trans-oct-2-enoyl-ACP + H2O in the cytoplasm. 6-methyl-3-hydroxy-octanoyl-ACP hydro-lyase (EC 4.2.1.59), no gene assigned.
- 6-methyl-trans-oct-2-enoyl-ACP + H+ + NADH → 6-methyl-octanoyl-ACP + NAD+ in the cytoplasm. 6-methyl-trans-oct-2-enoyl-ACPNAD+ oxidoreductase (A-specific) (EC 1.3.1.9), no gene assigned.
- 6-methyl-octanoyl-ACP + H+ + Malonyl-[acyl-carrier protein] → 8-methyl-3-oxo-decanoyl-ACP + acyl carrier protein + CO2 in the cytoplasm. 6-methyl-octanoyl-ACPmalonyl-[acyl-carrier-protein] C-acyltransferase (decarboxylating) (EC 2.3.1.41), no gene assigned.
- 8-methyl-3-oxo-decanoyl-ACP + H+ + NADPH ⇌ 8-methyl-3-hydroxy-decanoyl-ACP + NADP+ in the cytoplasm. 8-methyl-3-oxo-decanoyl-ACPNADP+ oxidoreductase (EC 1.1.1.100), encoded by AM507_RS05350.
- 8-methyl-3-hydroxy-decanoyl-ACP → 8-methyl-trans-dec-2-enoyl-ACP + H2O in the cytoplasm. 8-methyl-3-hydroxy-decanoyl-ACP hydro-lyase (EC 4.2.1.59), no gene assigned.
- 8-methyl-trans-dec-2-enoyl-ACP + H+ + NADH → 8-methyl-decanoyl-ACP + NAD+ in the cytoplasm. 8-methyl-trans-dec-2-enoyl-ACPNAD+ oxidoreductase (A-specific) (EC 1.3.1.9), no gene assigned.
- 8-methyl-decanoyl-ACP + H+ + Malonyl-[acyl-carrier protein] → 10-methyl-3-oxo-dodecanoyl-ACP + acyl carrier protein + CO2 in the cytoplasm. 8-methyl-decanoyl-ACPmalonyl-[acyl-carrier-protein] C-acyltransferase (decarboxylating) (EC 2.3.1.41), no gene assigned.
- 10-methyl-3-oxo-dodecanoyl-ACP + H+ + NADPH ⇌ 10-methyl-3-hydroxy-dodecanoyl-ACP + NADP+ in the cytoplasm. 10-methyl-3-oxo-dodecanoyl-ACPNADP+ oxidoreductase (EC 1.1.1.100), encoded by AM507_RS05350.
- 10-methyl-3-hydroxy-dodecanoyl-ACP → 10-methyl-trans-dodec-2-enoyl-ACP + H2O in the cytoplasm. 10-methyl-3-hydroxy-dodecanoyl-ACP hydro-lyase (EC 4.2.1.59), no gene assigned.
- 10-methyl-trans-dodec-2-enoyl-ACP + H+ + NADPH → 10-methyl-dodecanoyl-ACP + NADP+ in the cytoplasm. 10mtddec2eACP[c][e]:nad[c]P+ oxidoreductase (A-specific) (EC 1.3.1.10), no gene assigned.
- 10-methyl-dodecanoyl-ACP + H+ + Malonyl-[acyl-carrier protein] → 12-methyl-3-oxo-tetra-decanoyl-ACP + acyl carrier protein + CO2 in the cytoplasm. 10-methyl-dodecanoyl-ACPmalonyl-[acyl-carrier-protein] C-acyltransferase (decarboxylating) (EC 2.3.1.41), no gene assigned.
- 12-methyl-3-oxo-tetra-decanoyl-ACP + H+ + NADPH ⇌ 12-methyl-3-hydroxy-tetra-decanoyl-ACP + NADP+ in the cytoplasm. 12-methyl-3-oxo-tetra-decanoyl-ACPNADP+ oxidoreductase (EC 1.1.1.100), encoded by AM507_RS05350.
- 12-methyl-3-hydroxy-tetra-decanoyl-ACP → 12-methyl-trans-tetra-dec-2-enoyl-ACP + H2O in the cytoplasm. 12-methyl-3-hydroxy-tetra-decanoyl-ACP hydro-lyase (EC 4.2.1.59), no gene assigned.
- 12-methyl-trans-tetra-dec-2-enoyl-ACP + H+ + NADPH → 12-methyl-tetra-decanoyl-ACP + NADP+ in the cytoplasm. 12mtmrs2eACP[c][e]:nad[c]P+ oxidoreductase (A-specific) (EC 1.3.1.10), no gene assigned.
- 12-methyl-tetra-decanoyl-ACP + H+ + Malonyl-[acyl-carrier protein] → 14-methyl-3-oxo-hexa-decanoyl-ACP + acyl carrier protein + CO2 in the cytoplasm. 12-methyl-tetra-decanoyl-ACPmalonyl-[acyl-carrier-protein] C-acyltransferase (decarboxylating) (EC 2.3.1.41), no gene assigned.
- 14-methyl-3-oxo-hexa-decanoyl-ACP + H+ + NADPH ⇌ 14-methyl-3-hydroxy-hexa-decanoyl-ACP + NADP+ in the cytoplasm. 14-methyl-3-oxo-hexa-decanoyl-ACPNADP+ oxidoreductase (EC 1.1.1.100), encoded by AM507_RS05350.
- 14-methyl-3-hydroxy-hexa-decanoyl-ACP → 14-methyl-trans-hexa-dec-2-enoyl-ACP + H2O in the cytoplasm. 14-methyl-3-hydroxy-hexa-decanoyl-ACP hydro-lyase (EC 4.2.1.59), no gene assigned.
- 14-methyl-trans-hexa-dec-2-enoyl-ACP + H+ + NADPH → 14-methyl-hexa-decanoyl-ACP + NADP+ in the cytoplasm. 14mtpalm2eACP[c][e]:nad[c]P+ oxidoreductase (A-specific) (EC 1.3.1.10), no gene assigned.
- ATP + CoA + tetradecanoate (n-C14:0) → AMP + Diphosphate + Tetradecanoyl-CoA (n-C14:0CoA) in the cytoplasm. Fatty-Acid- Coenzyme A Ligase (Tetradecanoate) (EC 6.2.1.3), encoded by AM507_RS05070 or AM507_RS04350.
- ATP + CoA + Hexadecanoate (n-C16:0) → AMP + Palmitoyl-CoA (n-C16:0CoA) + Diphosphate in the cytoplasm. C160 Fatty Acid Activation (EC 6.2.1.3), encoded by AM507_RS05070 or AM507_RS04350.
- ATP + CoA + Hexadecenoate (n-C16:1) ⇌ AMP + Hexadecenoyl-CoA (n-C16:1CoA) + Diphosphate in the cytoplasm. Fatty-Acid- Coenzyme A Ligase (Hexadecenoate), encoded by AM507_RS05070 or AM507_RS04350.
- ATP + CoA + octadecanoate (n-C18:0) → AMP + Diphosphate + Stearoyl-CoA (n-C18:0CoA) in the cytoplasm. C180 Fatty Acid Activation (EC 6.2.1.3), encoded by AM507_RS04350 or AM507_RS05070.
- ATP + CoA + octadecenoate (n-C18:1) → AMP + Octadecenoyl-CoA (n-C18:1CoA) + Diphosphate in the cytoplasm. C181 Fatty Acid Activation (EC 6.2.1.3), encoded by AM507_RS05070 or AM507_RS04350.
- ATP + CoA + Fatty acid (Anteiso-C15:0) ⇌ fa4coa,Anteiso-C15:0 CoA Anteisopentadecanoyl-CoA + AMP + Diphosphate in the cytoplasm. fatty-acid--CoA ligase (ANTEISO15) (EC 6.2.1.3), encoded by AM507_RS05070 or AM507_RS04350.
- ATP + CoA + Fatty acid (Anteiso-C17:0) ⇌ fa12coa,Anteiso-C17:0 CoA Anteisoheptadecanoyl-CoA + AMP + Diphosphate in the cytoplasm. fatty-acid--CoA ligase (ANTEISO17) (EC 6.2.1.3), encoded by AM507_RS04350 or AM507_RS05070.
- ATP + CoA + Fatty acid (Iso-C14:0) ⇌ AMP + fa1coa,Iso-C14:0 CoA Isotetradecanoyl-CoA + Diphosphate in the cytoplasm. fatty-acid--CoA ligase (ISO14) (EC 6.2.1.3), encoded by AM507_RS04350 or AM507_RS05070.
- ATP + CoA + Fatty acid (Iso-C15:0) ⇌ AMP + fa3coa,Iso-C15:0 CoA Isopentadecanoyl-CoA + Diphosphate in the cytoplasm. fatty-acid--CoA ligase (ISO15) (EC 6.2.1.3), encoded by AM507_RS05070 or AM507_RS04350.
- ATP + CoA + Fatty acid (iso-C16:0) ⇌ AMP + fa6coa,Iso-C16:0 CoA Isohexadecanoyl-CoA + Diphosphate in the cytoplasm. fatty-acid--CoA ligase (ISO16) (EC 6.2.1.3), encoded by AM507_RS05070 or AM507_RS04350.
- ATP + CoA + Fatty acid (Iso-C17:0) ⇌ AMP + fa11coa, Iso-C17:0 CoA Isoheptadecanoyl-CoA + Diphosphate in the cytoplasm. fatty-acid--CoA ligase (ISO17) (EC 6.2.1.3), encoded by AM507_RS05070 or AM507_RS04350.
- Acetyl-ACP + H+ + Malonyl-[acyl-carrier protein] → acyl carrier protein + Acetoacetyl-ACP + CO2 in the cytoplasm. beta-ketoacyl-ACP synthase (EC 2.3.1.41), no gene assigned.
- Acetoacetyl-ACP + H+ + NADPH ⇌ (3R)-3-Hydroxyacyl-[acyl-carrier protein] + NADP+ in the cytoplasm. 3-oxoacyl-[acyl-carrier-protein] reductase (n-C4:0) (EC 1.1.1.100), encoded by AM507_RS05350.
- (3R)-3-Hydroxyacyl-[acyl-carrier protein] → But-2-enoyl-[acyl-carrier protein] + H2O in the cytoplasm. 3-hydroxyacyl-[acyl-carrier-protein] dehydratase (n-C4:0) (EC 4.2.1.59), no gene assigned.
- But-2-enoyl-[acyl-carrier protein] + H+ + NADH → Butyryl-ACP (n-C4:0ACP) + NAD+ in the cytoplasm. enoyl-[acyl-carrier-protein] reductase (NADH) (n-C4:0) (EC 1.3.1.9), no gene assigned.
- Butyryl-ACP (n-C4:0ACP) + H+ + Malonyl-[acyl-carrier protein] → 3-Oxohexanoyl-[acyl-carrier protein] + acyl carrier protein + CO2 in the cytoplasm. 3-oxoacyl-[acyl-carrier-protein] synthase (n-C6:0) (EC 2.3.1.41), no gene assigned.
- 3-Oxohexanoyl-[acyl-carrier protein] + H+ + NADPH ⇌ (R)-3-Hydroxyhexanoyl-[acyl-carrier protein] + NADP+ in the cytoplasm. 3-oxoacyl-[acyl-carrier-protein] reductase (n-C6:0) (EC 1.1.1.100), encoded by AM507_RS05350.
- (R)-3-Hydroxyhexanoyl-[acyl-carrier protein] → H2O + trans-Hex-2-enoyl-[acyl-carrier protein] in the cytoplasm. 3-hydroxyacyl-[acyl-carrier-protein] dehydratase (n-C6:0) (EC 4.2.1.59), no gene assigned.
- H+ + NADH + trans-Hex-2-enoyl-[acyl-carrier protein] → Hexanoyl-ACP (n-C6:0ACP) + NAD+ in the cytoplasm. enoyl-[acyl-carrier-protein] reductase (NADH) (n-C6:0) (EC 1.3.1.9), no gene assigned.
- H+ + Hexanoyl-ACP (n-C6:0ACP) + Malonyl-[acyl-carrier protein] → 3-Oxooctanoyl-[acyl-carrier protein] + acyl carrier protein + CO2 in the cytoplasm. 3-oxoacyl-[acyl-carrier-protein] synthase (n-C8:0) (EC 2.3.1.41), no gene assigned.
- 3-Oxooctanoyl-[acyl-carrier protein] + H+ + NADPH ⇌ (R)-3-Hydroxyoctanoyl-[acyl-carrier protein] + NADP+ in the cytoplasm. 3-oxoacyl-[acyl-carrier-protein] reductase (n-C8:0) (EC 1.1.1.100), encoded by AM507_RS05350.
- (R)-3-Hydroxyoctanoyl-[acyl-carrier protein] → H2O + trans-Oct-2-enoyl-[acyl-carrier protein] in the cytoplasm. 3-hydroxyacyl-[acyl-carrier-protein] dehydratase (n-C8:0) (EC 4.2.1.59), no gene assigned.
- H+ + NADH + trans-Oct-2-enoyl-[acyl-carrier protein] → NAD+ + Octanoyl-ACP (n-C8:0ACP) in the cytoplasm. enoyl-[acyl-carrier-protein] reductase (NADH) (n-C8:0) (EC 1.3.1.9), no gene assigned.
- H+ + Malonyl-[acyl-carrier protein] + Octanoyl-ACP (n-C8:0ACP) → 3-Oxodecanoyl-[acyl-carrier protein] + acyl carrier protein + CO2 in the cytoplasm. 3-oxoacyl-[acyl-carrier-protein] synthase (n-C10:0) (EC 2.3.1.41), no gene assigned.
- 3-Oxodecanoyl-[acyl-carrier protein] + H+ + NADPH ⇌ (R)-3-Hydroxydecanoyl-[acyl-carrier protein] + NADP+ in the cytoplasm. 3-oxoacyl-[acyl-carrier-protein] reductase (n-C10:0) (EC 1.1.1.100), encoded by AM507_RS05350.
- (R)-3-Hydroxydecanoyl-[acyl-carrier protein] → H2O + trans-Dec-2-enoyl-[acyl-carrier protein] in the cytoplasm. 3-hydroxyacyl-[acyl-carrier-protein] dehydratase (n-C10:0) (EC 4.2.1.59), no gene assigned.
- H+ + NADH + trans-Dec-2-enoyl-[acyl-carrier protein] → Decanoyl-ACP (n-C10:0ACP) + NAD+ in the cytoplasm. enoyl-[acyl-carrier-protein] reductase (NADH) (n-C10:0) (EC 1.3.1.9), no gene assigned.
- Decanoyl-ACP (n-C10:0ACP) + H+ + Malonyl-[acyl-carrier protein] → 3-Oxododecanoyl-[acyl-carrier protein] + acyl carrier protein + CO2 in the cytoplasm. 3-oxoacyl-[acyl-carrier-protein] synthase (n-C12:0) (EC 2.3.1.41), no gene assigned.
- 3-Oxododecanoyl-[acyl-carrier protein] + H+ + NADPH ⇌ (R)-3-Hydroxydodecanoyl-[acyl-carrier protein] + NADP+ in the cytoplasm. 3-oxoacyl-[acyl-carrier-protein] reductase (n-C12:0) (EC 1.1.1.100), encoded by AM507_RS05350.
- (R)-3-Hydroxydodecanoyl-[acyl-carrier protein] → H2O + trans-Dodec-2-enoyl-[acyl-carrier protein] in the cytoplasm. 3-hydroxyacyl-[acyl-carrier-protein] dehydratase (n-C12:0) (EC 4.2.1.59), no gene assigned.
- H+ + NADH + trans-Dodec-2-enoyl-[acyl-carrier protein] → Dodecanoyl-ACP (n-C12:0ACP) + NAD+ in the cytoplasm. enoyl-[acyl-carrier-protein] reductase (NADH) (n-C12:0) (EC 1.3.1.9), no gene assigned.
- Dodecanoyl-ACP (n-C12:0ACP) + H+ + Malonyl-[acyl-carrier protein] → 3-Oxotetradecanoyl-[acyl-carrier protein] + acyl carrier protein + CO2 in the cytoplasm. 3-oxoacyl-[acyl-carrier-protein] synthase (n-C14:0) (EC 2.3.1.41), no gene assigned.
- 3-Oxotetradecanoyl-[acyl-carrier protein] + H+ + NADPH ⇌ (R)-3-Hydroxytetradecanoyl-[acyl-carrier protein] + NADP+ in the cytoplasm. 3-oxoacyl-[acyl-carrier-protein] reductase (n-C14:0) (EC 1.1.1.100), encoded by AM507_RS05350.
- (R)-3-Hydroxytetradecanoyl-[acyl-carrier protein] → H2O + trans-Tetradec-2-enoyl-[acyl-carrier protein] in the cytoplasm. 3-hydroxyacyl-[acyl-carrier-protein] dehydratase (n-C14:0) (EC 4.2.1.59), no gene assigned.
- H+ + NADH + trans-Tetradec-2-enoyl-[acyl-carrier protein] → Myristoyl-ACP (n-C14:0ACP) + NAD+ in the cytoplasm. enoyl-[acyl-carrier-protein] reductase (NADH) (n-C14:0) (EC 1.3.1.9), no gene assigned.
- H+ + Malonyl-[acyl-carrier protein] + Myristoyl-ACP (n-C14:0ACP) → 3-Oxohexadecanoyl-[acyl-carrier protein] + acyl carrier protein + CO2 in the cytoplasm. 3-oxoacyl-[acyl-carrier-protein] synthase (n-C16:0) (EC 2.3.1.41), no gene assigned.
- 3-Oxohexadecanoyl-[acyl-carrier protein] + H+ + NADPH ⇌ R-3-hydroxypalmitoyl-[acyl-carrier protein] + NADP+ in the cytoplasm. 3-oxoacyl-[acyl-carrier-protein] reductase (n-C16:0) (EC 1.1.1.100), encoded by AM507_RS05350.
- R-3-hydroxypalmitoyl-[acyl-carrier protein] → H2O + trans-Hexadec-2-enoyl-[acyl-carrier protein] in the cytoplasm. 3-hydroxyacyl-[acyl-carrier-protein] dehydratase (n-C16:0) (EC 4.2.1.59), no gene assigned.
- H+ + NADH + trans-Hexadec-2-enoyl-[acyl-carrier protein] → NAD+ + Palmitoyl-ACP (n-C16:0ACP) in the cytoplasm. enoyl-[acyl-carrier-protein] reductase (NADH) (n-C16:0) (EC 1.3.1.9), no gene assigned.
- H+ + Malonyl-[acyl-carrier protein] + Palmitoyl-ACP (n-C16:0ACP) → 3-Oxooctadecanoyl-[acyl-carrier protein] + acyl carrier protein + CO2 in the cytoplasm. 3-oxoacyl-[acyl-carrier-protein] synthase (n-C18:0) (EC 2.3.1.41), no gene assigned.
- 3-Oxooctadecanoyl-[acyl-carrier protein] + H+ + NADPH ⇌ (R)-3-Hydroxyoctadecanoyl-[acyl-carrier protein] + NADP+ in the cytoplasm. 3-oxoacyl-[acyl-carrier-protein] reductase (n-C18:0) (EC 1.1.1.100), encoded by AM507_RS05350.
- (R)-3-Hydroxyoctadecanoyl-[acyl-carrier protein] → H2O + trans-octadec-2-enoyl-[acyl-carrier protein] in the cytoplasm. 3-hydroxyacyl-[acyl-carrier-protein] dehydratase (n-C18:0) (EC 4.2.1.59), no gene assigned.
- H+ + NADH + trans-octadec-2-enoyl-[acyl-carrier protein] → NAD+ + Octadecanoyl-ACP (n-C18:0ACP) in the cytoplasm. enoyl-[acyl-carrier-protein] reductase (NADH) (n-C18:0) (EC 1.3.1.9), no gene assigned.

Genes: AM507_RS05350, AM507_RS05070, AM507_RS04350